5C01 (sirno/niche_expansion_data): Amino Acid Metabolism
Organism: an organism or community that the file does not name
5 reactions and 5 genes.
The model file names no subsystems; reactions are grouped by the subsystem or pathway that their identifiers have in BiGG, VMH, KEGG or MetaCyc, so a group may be only a fragment of its pathway.

1. L-alanine dehydrogenase (ALAD_L), EC 1.4.1.1
   L-Alanine + H2O + NAD+ -> H+ + NADH + Ammonium + Pyruvate  (cytosol)
   Genes: SEED_fig_1060_9_peg_590

2. Carboxyspermidine dehydrogenase (CSPMDDH), EC 1.5.1.43
   L-Aspartate 4-semialdehyde + H+ + NADPH + Putrescine -> H2O + NADP+ + Carboxyspermidine  (cytosol)
   Genes: SEED_fig_1060_9_peg_170

3. Carboxynorspermidine decarboxylase (CSPMDDC), EC 4.1.1.96
   H+ + Carboxyspermidine -> CO2 + Spermidine  (cytosol)
   Genes: SEED_fig_1060_9_peg_171

4. Pyridoxal-5-phosphate synthase (PLPS)
   Glyceraldehyde 3-phosphate + L-Glutamine + Alpha-D-Ribose 5-phosphate -> L-Glutamate + H+ + 3 H2O + Phosphate + Pyridoxal 5'-phosphate  (cytosol)

5. Ornithine transacetylase (ORNTAC), EC 2.3.1.35
   N2-Acetyl-L-ornithine + L-Glutamate <-> N-Acetyl-L-glutamate + Ornithine  (cytosol)
   Genes: SEED_fig_1060_9_peg_3611 or SEED_fig_1060_9_peg_4033

Genes: SEED_fig_1060_9_peg_590, SEED_fig_1060_9_peg_171, SEED_fig_1060_9_peg_170, SEED_fig_1060_9_peg_3611, SEED_fig_1060_9_peg_4033